A KEGG organism pathway
Organism: Leptospira biflexa serovar Patoc Patoc 1 (Ames) (Prokaryotes > Bacteria > Spirochaetota > Leptospira) (part 2 of 5)
Projected from a reference pathway through KEGG orthologs, so not all of it need apply to this organism.

## Reaction sequence 24
(2) alpha-Isopropylmalate => (2R,3S)-3-Isopropylmalate. alpha-Isopropylmalate <=> 2-Isopropylmaleate + H2O (R03968, EC 4.2.1.33). Catalysed by 3-isopropylmalate/(R)-2-methylmalate dehydratase large subunit: leuC-1, leuC; 3-isopropylmalate/(R)-2-methylmalate dehydratase small subunit: leuD-1, leuD. Then: (2R,3S)-3-Isopropylmalate <=> 2-Isopropylmaleate + H2O (R04001, EC 4.2.1.33). Catalysed by 3-isopropylmalate/(R)-2-methylmalate dehydratase large subunit: leuC-1, leuC; 3-isopropylmalate/(R)-2-methylmalate dehydratase small subunit: leuD-1, leuD.
(3) (2R,3S)-3-Isopropylmalate <=> 4-Methyl-2-oxopentanoate. (2R,3S)-3-Isopropylmalate + NAD+ <=> (2S)-2-Isopropyl-3-oxosuccinate + NADH + H+ (R04426, EC 1.1.1.85). Catalysed by 3-isopropylmalate dehydrogenase: leuB-1. Then: 4-Methyl-2-oxopentanoate + CO2 <=> (2S)-2-Isopropyl-3-oxosuccinate (R01652). Non-enzymatic.

## Reaction sequence 25 (genes listed for only part of it)
(1) D-Glucose 1-phosphate <=> UDP-glucose. UTP + D-Glucose 1-phosphate <=> Diphosphate + UDP-glucose (R00289, EC 2.7.7.9). Catalysed by UTP--glucose-1-phosphate uridylyltransferase: LBF_4079.
(2) UDP-glucose <=> Amylose. Reaction R00292. No gene is listed for this step.
(3) From the substrate of step 1: D-Glucose 1-phosphate <=> ADP-glucose. ATP + D-Glucose 1-phosphate <=> Diphosphate + ADP-glucose (R00948, EC 2.7.7.27). Catalysed by glucose-1-phosphate adenylyltransferase: glgC (LBF_1867).
(4) ADP-glucose <=> Amylose. ADP-glucose + Amylose <=> ADP + Amylose (R02421, EC 2.4.1.21). Catalysed by starch synthase: LBF_2887.
(5) Amylose <=> Starch (R02110, EC 2.4.1.18). Catalysed by 1,4-alpha-glucan branching enzyme: LBF_2089.

## Reaction sequence 26
(1) Octanoyl-[acp] <=> [Lipoyl-carrier protein E2]-N6-octanoyl-L-lysine. Octanoyl-[acp] + Lipoyl-carrier protein E2 <=> [Lipoyl-carrier protein E2]-N6-octanoyl-L-lysine + Acyl-carrier protein (R12427, EC 2.3.1.181). Catalysed by lipoyl(octanoyl) transferase: lipB (LBF_2225).
(2) [Lipoyl-carrier protein E2]-N6-octanoyl-L-lysine <=> Enzyme N6-(dihydrolipoyl)lysine. [Lipoyl-carrier protein E2]-N6-octanoyl-L-lysine + [Fe-S] cluster scaffold protein carrying a [4Fe-4S]2+ cluster + 2 S-Adenosyl-L-methionine + 2 Reduced [2Fe-2S] ferredoxin + 8 H+ <=> Enzyme N6-(dihydrolipoyl)lysine + [Fe-S] cluster scaffold protein + 2 Hydrogen sulfide + 4 Fe2+ + 2 L-Methionine + 2 5'-Deoxyadenosine + 2 Oxidized [2Fe-2S] ferredoxin (R12423, EC 2.8.1.8). Catalysed by lipoyl synthase: lipA (LBF_1409).
(3) From the substrate of step 1: Octanoyl-[acp] <=> [Glycine cleavage system H]-N6-octanoyl-L-lysine. Octanoyl-[acp] + Glycine cleavage system H <=> [Glycine cleavage system H]-N6-octanoyl-L-lysine + Acyl-carrier protein (R12428, EC 2.3.1.181). Catalysed by lipoyl(octanoyl) transferase: lipB.
(4) [Glycine cleavage system H]-N6-octanoyl-L-lysine <=> Dihydrolipoylprotein. [Glycine cleavage system H]-N6-octanoyl-L-lysine + [Fe-S] cluster scaffold protein carrying a [4Fe-4S]2+ cluster + 2 S-Adenosyl-L-methionine + 2 Reduced [2Fe-2S] ferredoxin + 8 H+ <=> Dihydrolipoylprotein + [Fe-S] cluster scaffold protein + 2 Hydrogen sulfide + 4 Fe2+ + 2 L-Methionine + 2 5'-Deoxyadenosine + 2 Oxidized [2Fe-2S] ferredoxin (R12424, EC 2.8.1.8). Catalysed by lipoyl synthase: lipA.

## Reaction sequence 27
(1) 5-(2-Hydroxyethyl)-4-methylthiazole <=> 4-Methyl-5-(2-phosphooxyethyl)thiazole. ATP + 5-(2-Hydroxyethyl)-4-methylthiazole <=> ADP + 4-Methyl-5-(2-phosphooxyethyl)thiazole (R04448, EC 2.7.1.50). Catalysed by hydroxyethylthiazole kinase: LBF_2630.
(2) New starting compound: 4-Amino-5-hydroxymethyl-2-methylpyrimidine <=> 4-Amino-2-methyl-5-(phosphooxymethyl)pyrimidine. ATP + 4-Amino-5-hydroxymethyl-2-methylpyrimidine <=> ADP + 4-Amino-2-methyl-5-(phosphooxymethyl)pyrimidine (R03471, EC 2.7.1.49). Catalysed by hydroxymethylpyrimidine/phosphomethylpyrimidine kinase: thiD (LBF_0548).
(3) 4-Amino-2-methyl-5-(phosphooxymethyl)pyrimidine <=> 4-Amino-5-hydroxymethyl-2-methylpyrimidine diphosphate. ATP + 4-Amino-2-methyl-5-(phosphooxymethyl)pyrimidine <=> ADP + 4-Amino-5-hydroxymethyl-2-methylpyrimidine diphosphate (R04509, EC 2.7.4.7). Catalysed by hydroxymethylpyrimidine/phosphomethylpyrimidine kinase: thiD.
(4) 4-Amino-5-hydroxymethyl-2-methylpyrimidine diphosphate + 4-Methyl-5-(2-phosphooxyethyl)thiazole <=> Thiamin monophosphate. 4-Amino-5-hydroxymethyl-2-methylpyrimidine diphosphate + 4-Methyl-5-(2-phosphooxyethyl)thiazole <=> Diphosphate + Thiamin monophosphate (R03223, EC 2.5.1.3). Catalysed by thiamine-phosphate pyrophosphorylase: thiE (LBF_2631).

## Reaction sequence 28
(1) 3-Phospho-D-glycerate <=> 3-Phosphonooxypyruvate. 3-Phospho-D-glycerate + NAD+ <=> 3-Phosphonooxypyruvate + NADH + H+ (R01513, EC 1.1.1.95). Catalysed by D-3-phosphoglycerate dehydrogenase / 2-oxoglutarate reductase: LBF_1844, LBF_1952.
(2) 3-Phosphonooxypyruvate <=> O-Phospho-L-serine. O-Phospho-L-serine + 2-Oxoglutarate <=> 3-Phosphonooxypyruvate + L-Glutamate (R04173, EC 2.6.1.52). Catalysed by phosphoserine aminotransferase: serC (LBF_2298).
(3) O-Phospho-L-serine <=> L-Serine. O-Phospho-L-serine + H2O <=> L-Serine + Orthophosphate (R00582, EC 3.1.3.3). Catalysed by phosphoserine phosphatase: serB (LBF_0801).

## Reaction sequence 29
(1) L-Glutamate <=> L-Glutamyl 5-phosphate. ATP + L-Glutamate <=> ADP + L-Glutamyl 5-phosphate (R00239, EC 2.7.2.11). Catalysed by glutamate 5-kinase: proB (LBF_1724).
(2) L-Glutamyl 5-phosphate <=> L-Glutamate 5-semialdehyde. L-Glutamate 5-semialdehyde + Orthophosphate + NADP+ <=> L-Glutamyl 5-phosphate + NADPH + H+ (R03313, EC 1.2.1.41). Catalysed by glutamate-5-semialdehyde dehydrogenase: proA (LBF_1725).
(3) L-Glutamate 5-semialdehyde <=> (S)-1-Pyrroline-5-carboxylate. L-Glutamate 5-semialdehyde <=> (S)-1-Pyrroline-5-carboxylate + H2O (R03314). Non-enzymatic.
(4) (S)-1-Pyrroline-5-carboxylate <=> L-Proline. L-Proline + NADP+ <=> (S)-1-Pyrroline-5-carboxylate + NADPH + H+ (R01251, EC 1.5.1.2). Catalysed by pyrroline-5-carboxylate reductase: proC (LBF_1282).

## Reaction sequence 30
(1) Phosphatidate <=> CDP-diacylglycerol. CTP + Phosphatidate <=> Diphosphate + CDP-diacylglycerol (R01799, EC 2.7.7.41). Catalysed by phosphatidate cytidylyltransferase: cdsA (LBF_2532).
(2) CDP-diacylglycerol <=> Phosphatidylserine. CDP-diacylglycerol + L-Serine <=> CMP + Phosphatidylserine (R01800, EC 2.7.8.8). Catalysed by CDP-diacylglycerol---serine O-phosphatidyltransferase: pssA (LBF_1266).
(3) Phosphatidylserine <=> Phosphatidylethanolamine. Phosphatidylserine <=> Phosphatidylethanolamine + CO2 (R02055, EC 4.1.1.65). Catalysed by phosphatidylserine decarboxylase: LBF_2474.

## Reaction sequence 31
(1) Carbamoyl phosphate + L-Ornithine <=> L-Citrulline. Carbamoyl phosphate + L-Ornithine <=> Orthophosphate + L-Citrulline (R01398, EC 2.1.3.3). Catalysed by ornithine carbamoyltransferase: argF (LBF_2362).
(2) L-Citrulline + L-Aspartate <=> N-(L-Arginino)succinate. ATP + L-Citrulline + L-Aspartate <=> AMP + Diphosphate + N-(L-Arginino)succinate (R01954, EC 6.3.4.5). Catalysed by argininosuccinate synthase: argG (LBF_0087).
(3) N-(L-Arginino)succinate <=> L-Arginine + Fumarate. N-(L-Arginino)succinate <=> Fumarate + L-Arginine (R01086, EC 4.3.2.1). Catalysed by argininosuccinate lyase: argH (LBF_1555).

## Reaction sequence 32
(1) GDP-mannose <=> GDP-4-dehydro-6-deoxy-D-mannose. Reaction R00888 (gmd), as in step 4 of reaction sequence 19.
(2) GDP-4-dehydro-6-deoxy-D-mannose <=> GDP-6-deoxy-D-mannose. GDP-6-deoxy-D-mannose + NAD+ <=> GDP-4-dehydro-6-deoxy-D-mannose + NADH + H+ (R03397, EC 1.1.1.281). Catalysed by GDP-4-dehydro-6-deoxy-D-mannose reductase: LBF_3148. Alternatively: GDP-6-deoxy-D-mannose + NADP+ <=> GDP-4-dehydro-6-deoxy-D-mannose + NADPH + H+ (R03399, EC 1.1.1.281). Catalysed by GDP-4-dehydro-6-deoxy-D-mannose reductase: LBF_3148.

## Reaction sequence 33
(1) L-Serine <=> O-Acetyl-L-serine. L-Serine + Acetyl-CoA <=> O-Acetyl-L-serine + CoA (R00586, EC 2.3.1.30). Catalysed by serine O-acetyltransferase: cysE (LBF_0035).
(2) O-Acetyl-L-serine + Hydrogen sulfide <=> L-Cysteine. O-Acetyl-L-serine + Hydrogen sulfide <=> L-Cysteine + Acetate (R00897, EC 2.5.1.47). Catalysed by cysteine synthase: cysK-2 (LBF_1121), cysK-3 (LBF_1578), cysK-1 (LBF_2980).

## Reaction sequence 34
(1) UDP-glucose <=> UDP-alpha-D-galactose (R00291, EC 5.1.3.2). Catalysed by UDP-glucose 4-epimerase: LBF_0113, galE (LBF_0340).
(2) UDP-alpha-D-galactose <=> UDP-alpha-D-galactofuranose (R00505, EC 5.4.99.9). Catalysed by UDP-galactopyranose mutase: glf (LBF_1946).

## Reaction sequence 35 (genes listed for only part of it)
(1) Palmitoyl-CoA <=> trans-Hexadec-2-enoyl-CoA. Palmitoyl-CoA + FAD <=> trans-Hexadec-2-enoyl-CoA + FADH2 (R01279, EC 1.3.8.7). Catalysed by acyl-CoA dehydrogenase: LBF_0057, caiA-2 (LBF_2232), caiA-4 (LBF_3219).
(2) trans-Hexadec-2-enoyl-CoA <=> (S)-3-Hydroxyhexadecanoyl-CoA. Reaction R04738. No gene is listed for this step.
(3) (S)-3-Hydroxyhexadecanoyl-CoA <=> 3-Oxopalmitoyl-CoA. Reaction R04737. No gene is listed for this step.
(4) 3-Oxopalmitoyl-CoA <=> Tetradecanoyl-CoA + Acetyl-CoA. Tetradecanoyl-CoA + Acetyl-CoA <=> CoA + 3-Oxopalmitoyl-CoA (R03991, EC 2.3.1.16). Catalysed by acetyl-CoA acyltransferase: paaJ-3 (LBF_1737), LBF_0491.
(5) Tetradecanoyl-CoA <=> trans-Tetradec-2-enoyl-CoA. Tetradecanoyl-CoA + FAD <=> trans-Tetradec-2-enoyl-CoA + FADH2 (R03990, EC 1.3.8.7). Catalysed by acyl-CoA dehydrogenase: LBF_0057, caiA-2, caiA-4.
(6) trans-Tetradec-2-enoyl-CoA <=> (S)-3-Hydroxytetradecanoyl-CoA. Reaction R04740. No gene is listed for this step.
(7) (S)-3-Hydroxytetradecanoyl-CoA <=> 3-Oxotetradecanoyl-CoA. Reaction R04739. No gene is listed for this step.
(8) 3-Oxotetradecanoyl-CoA <=> Lauroyl-CoA + Acetyl-CoA. Lauroyl-CoA + Acetyl-CoA <=> CoA + 3-Oxotetradecanoyl-CoA (R03858, EC 2.3.1.16). Catalysed by acetyl-CoA acyltransferase: paaJ-3, LBF_0491.
(9) Lauroyl-CoA <=> 2-trans-Dodecenoyl-CoA. Lauroyl-CoA + FAD <=> 2-trans-Dodecenoyl-CoA + FADH2 (R03857, EC 1.3.8.7). Catalysed by acyl-CoA dehydrogenase: LBF_0057, caiA-2, caiA-4.
(10) 2-trans-Dodecenoyl-CoA <=> (S)-3-Hydroxydodecanoyl-CoA. Reaction R04170. No gene is listed for this step.
(11) (S)-3-Hydroxydodecanoyl-CoA <=> 3-Oxododecanoyl-CoA. Reaction R04741. No gene is listed for this step.
(12) 3-Oxododecanoyl-CoA <=> Decanoyl-CoA + Acetyl-CoA. Decanoyl-CoA + Acetyl-CoA <=> CoA + 3-Oxododecanoyl-CoA (R04742, EC 2.3.1.16). Catalysed by acetyl-CoA acyltransferase: paaJ-3, LBF_0491.
(13) Decanoyl-CoA <=> trans-Dec-2-enoyl-CoA. Decanoyl-CoA + FAD <=> trans-Dec-2-enoyl-CoA + FADH2 (R04754, EC 1.3.8.7). Catalysed by acyl-CoA dehydrogenase: LBF_0057, caiA-2, caiA-4.
(14) trans-Dec-2-enoyl-CoA <=> (S)-Hydroxydecanoyl-CoA. Reaction R04744. No gene is listed for this step.
(15) (S)-Hydroxydecanoyl-CoA <=> 3-Oxodecanoyl-CoA. Reaction R04743. No gene is listed for this step.
(16) 3-Oxodecanoyl-CoA <=> Octanoyl-CoA + Acetyl-CoA. Octanoyl-CoA + Acetyl-CoA <=> CoA + 3-Oxodecanoyl-CoA (R03778, EC 2.3.1.16). Catalysed by acetyl-CoA acyltransferase: paaJ-3, LBF_0491.
(17) Octanoyl-CoA <=> trans-Oct-2-enoyl-CoA. Octanoyl-CoA + FAD <=> trans-Oct-2-enoyl-CoA + FADH2 (R03777, EC 1.3.8.7). Catalysed by acyl-CoA dehydrogenase: LBF_0057, caiA-2, caiA-4.
(18) trans-Oct-2-enoyl-CoA <=> (S)-3-Hydroxyoctanoyl-CoA. Reaction R04746. No gene is listed for this step.
(19) (S)-3-Hydroxyoctanoyl-CoA <=> 3-Oxooctanoyl-CoA. Reaction R04745. No gene is listed for this step.
(20) 3-Oxooctanoyl-CoA <=> Hexanoyl-CoA + Acetyl-CoA. Hexanoyl-CoA + Acetyl-CoA <=> CoA + 3-Oxooctanoyl-CoA (R04747, EC 2.3.1.16). Catalysed by acetyl-CoA acyltransferase: paaJ-3, LBF_0491.
(21) Hexanoyl-CoA <=> trans-Hex-2-enoyl-CoA. Hexanoyl-CoA + FAD <=> trans-Hex-2-enoyl-CoA + FADH2 (R04751, EC 1.3.8.7). Catalysed by acyl-CoA dehydrogenase: LBF_0057, caiA-2, caiA-4.
(22) trans-Hex-2-enoyl-CoA <=> (S)-Hydroxyhexanoyl-CoA. Reaction R04749. No gene is listed for this step.
(23) (S)-Hydroxyhexanoyl-CoA <=> 3-Oxohexanoyl-CoA. Reaction R04748. No gene is listed for this step.
(24) 3-Oxohexanoyl-CoA <=> Butanoyl-CoA + Acetyl-CoA. Acetyl-CoA + Butanoyl-CoA <=> CoA + 3-Oxohexanoyl-CoA (R01177, EC 2.3.1.16, 2.3.1.9). Catalysed by acetyl-CoA C-acetyltransferase: paaJ-5 (LBF_0577), paaJ-1 (LBF_0684), paaJ-3, paaJ-2 (LBF_3287); acetyl-CoA acyltransferase: paaJ-3, LBF_0491.
(25) Butanoyl-CoA <=> Crotonoyl-CoA. Butanoyl-CoA + FAD <=> FADH2 + Crotonoyl-CoA (R01175, EC 1.3.8.7). Catalysed by acyl-CoA dehydrogenase: LBF_0057, caiA-2, caiA-4.
(26) Crotonoyl-CoA <=> (S)-3-Hydroxybutanoyl-CoA. (S)-3-Hydroxybutanoyl-CoA <=> Crotonoyl-CoA + H2O (R03026, EC 4.2.1.150). Catalysed by short-chain-enoyl-CoA hydratase: LBF_0108, LBF_0894.
(27) (S)-3-Hydroxybutanoyl-CoA <=> Acetoacetyl-CoA. Reaction R01975. No gene is listed for this step.
(28) Acetoacetyl-CoA <=> Acetyl-CoA. 2 Acetyl-CoA <=> CoA + Acetoacetyl-CoA (R00238, EC 2.3.1.16, 2.3.1.9). Catalysed by acetyl-CoA C-acetyltransferase: paaJ-5, paaJ-1, paaJ-3, paaJ-2; acetyl-CoA acyltransferase: paaJ-3, LBF_0491.

## Reaction sequence 36 (genes listed for only part of it)
(1) GTP <=> Formamidopyrimidine nucleoside triphosphate. Reaction R00428 (folE), as in step 1 of reaction sequence 8.
(2) Formamidopyrimidine nucleoside triphosphate <=> 2,5-Diaminopyrimidine nucleoside triphosphate. Reaction R05046 (folE), as in step 2 of reaction sequence 8.
(3) 2,5-Diaminopyrimidine nucleoside triphosphate <=> 2,5-Diamino-6-(5'-triphosphoryl-3',4'-trihydroxy-2'-oxopentyl)-amino-4-oxopyrimidine. Reaction R05048 (folE), as in step 3 of reaction sequence 8.
(4) 2,5-Diamino-6-(5'-triphosphoryl-3',4'-trihydroxy-2'-oxopentyl)-amino-4-oxopyrimidine <=> 7,8-Dihydroneopterin 3'-triphosphate. Reaction R04639 (folE), as in step 4 of reaction sequence 8.
(5) 7,8-Dihydroneopterin 3'-triphosphate <=> Dihydroneopterin phosphate. Reaction R04638. No gene is listed for this step.
(6) Dihydroneopterin phosphate <=> 7,8-Dihydroneopterin. Reaction R04621. No gene is listed for this step.
  Alternative to steps 5-6: 7,8-Dihydroneopterin 3'-triphosphate <=> 7,8-Dihydroneopterin. 7,8-Dihydroneopterin 3'-triphosphate + 3 H2O <=> 7,8-Dihydroneopterin + 3 Orthophosphate (R04620, EC 3.1.3.1). Catalysed by alkaline phosphatase D: LBF_1062.
(7) 7,8-Dihydroneopterin <=> 6-(Hydroxymethyl)-7,8-dihydropterin. Reaction R03504. No gene is listed for this step.
(8) 6-(Hydroxymethyl)-7,8-dihydropterin <=> 6-Hydroxymethyl-7,8-dihydropterin diphosphate. ATP + 6-(Hydroxymethyl)-7,8-dihydropterin <=> AMP + 6-Hydroxymethyl-7,8-dihydropterin diphosphate (R03503, EC 2.7.6.3). Catalysed by 2-amino-4-hydroxy-6-hydroxymethyldihydropteridine diphosphokinase: folK (LBF_0261).
(9) From the product of step 7: 6-(Hydroxymethyl)-7,8-dihydropterin <=> Dihydropteroate. 6-(Hydroxymethyl)-7,8-dihydropterin + 4-Aminobenzoate <=> Dihydropteroate + H2O (R03066, EC 2.5.1.15). Catalysed by dihydropteroate synthase type 1: folP (LBF_3127).
(10) From the product of step 8: 6-Hydroxymethyl-7,8-dihydropterin diphosphate <=> Dihydropteroate. 6-Hydroxymethyl-7,8-dihydropterin diphosphate + 4-Aminobenzoate <=> Diphosphate + Dihydropteroate (R03067, EC 2.5.1.15). Catalysed by dihydropteroate synthase type 1: folP.
(11) Dihydropteroate <=> Dihydrofolate. ATP + Dihydropteroate + L-Glutamate <=> ADP + Orthophosphate + Dihydrofolate (R02237, EC 6.3.2.12, 6.3.2.17). Catalysed by dihydrofolate synthase / folylpolyglutamate synthase: folC (LBF_0805).
(12) Dihydrofolate <=> Tetrahydrofolate. Reaction R00936 or R00939. No gene is listed for this step.

## Reaction sequence 37 (genes listed for only part of it)
(1) 5-Phospho-alpha-D-ribose 1-diphosphate <=> 1-(5-Phospho-D-ribosyl)-ATP. 1-(5-Phospho-D-ribosyl)-ATP + Diphosphate <=> ATP + 5-Phospho-alpha-D-ribose 1-diphosphate (R01071, EC 2.4.2.17). Catalysed by ATP phosphoribosyltransferase: hisG (LBF_2513); ATP phosphoribosyltransferase regulatory subunit: LBF_1882.
(2) 1-(5-Phospho-D-ribosyl)-ATP <=> Phosphoribosyl-AMP. 1-(5-Phospho-D-ribosyl)-ATP + H2O <=> Phosphoribosyl-AMP + Diphosphate (R04035, EC 3.6.1.31). Catalysed by phosphoribosyl-ATP pyrophosphohydrolase: LBF_0906.
(3) Phosphoribosyl-AMP <=> 5-(5-Phospho-D-ribosylaminoformimino)-1-(5-phosphoribosyl)-imidazole-4-carboxamide. Phosphoribosyl-AMP + H2O <=> 5-(5-Phospho-D-ribosylaminoformimino)-1-(5-phosphoribosyl)-imidazole-4-carboxamide (R04037, EC 3.5.4.19). Catalysed by phosphoribosyl-AMP cyclohydrolase: hisI (LBF_3191).
(4) 5-(5-Phospho-D-ribosylaminoformimino)-1-(5-phosphoribosyl)-imidazole-4-carboxamide <=> N-(5'-Phospho-D-1'-ribulosylformimino)-5-amino-1-(5''-phospho-D-ribosyl)-4-imidazolecarboxamide (R04640, EC 5.3.1.16). Catalysed by phosphoribosylformimino-5-aminoimidazole carboxamide ribotide isomerase: hisA (LBF_0843).
(5) N-(5'-Phospho-D-1'-ribulosylformimino)-5-amino-1-(5''-phospho-D-ribosyl)-4-imidazolecarboxamide <=> D-erythro-1-(Imidazol-4-yl)glycerol 3-phosphate. N-(5'-Phospho-D-1'-ribulosylformimino)-5-amino-1-(5''-phospho-D-ribosyl)-4-imidazolecarboxamide + L-Glutamine <=> D-erythro-1-(Imidazol-4-yl)glycerol 3-phosphate + 1-(5'-Phosphoribosyl)-5-amino-4-imidazolecarboxamide + L-Glutamate (R04558, EC 4.3.2.10). Catalysed by imidazole glycerol-phosphate synthase subunit HisF: hisF-1 (LBF_1676); imidazole glycerol-phosphate synthase subunit HisH: hisH-1 (LBF_0842).
(6) D-erythro-1-(Imidazol-4-yl)glycerol 3-phosphate <=> 3-(Imidazol-4-yl)-2-oxopropyl phosphate. D-erythro-1-(Imidazol-4-yl)glycerol 3-phosphate <=> 3-(Imidazol-4-yl)-2-oxopropyl phosphate + H2O (R03457, EC 4.2.1.19). Catalysed by imidazoleglycerol-phosphate dehydratase: hisB (LBF_0841).
(7) 3-(Imidazol-4-yl)-2-oxopropyl phosphate <=> L-Histidinol phosphate. L-Histidinol phosphate + 2-Oxoglutarate <=> 3-(Imidazol-4-yl)-2-oxopropyl phosphate + L-Glutamate (R03243, EC 2.6.1.9). Catalysed by histidinol-phosphate aminotransferase: hisC (LBF_1793).
(8) L-Histidinol phosphate <=> L-Histidinol. Reaction R03013. No gene is listed for this step.
(9) L-Histidinol <=> L-Histidinal. L-Histidinol + NAD+ <=> L-Histidinal + NADH + H+ (R03012, EC 1.1.1.23). Catalysed by histidinol dehydrogenase: hisD (LBF_1772).
(10) L-Histidinal <=> L-Histidine. L-Histidinal + H2O + NAD+ <=> L-Histidine + NADH + H+ (R01163, EC 1.1.1.23). Catalysed by histidinol dehydrogenase: hisD.

## Reaction sequence 38 (genes listed for only part of it)
(1) UDP-N-acetyl-alpha-D-glucosamine <=> UDP-3-O-(3-hydroxytetradecanoyl)-N-acetylglucosamine. (3R)-3-Hydroxytetradecanoyl-[acyl-carrier protein] + UDP-N-acetyl-alpha-D-glucosamine <=> Acyl-carrier protein + UDP-3-O-(3-hydroxytetradecanoyl)-N-acetylglucosamine (R04567, EC 2.3.1.129). Catalysed by UDP-N-acetylglucosamine acyltransferase: lpxA (LBF_0341).
(2) UDP-3-O-(3-hydroxytetradecanoyl)-N-acetylglucosamine <=> UDP-3-O-(3-hydroxytetradecanoyl)-D-glucosamine. UDP-3-O-(3-hydroxytetradecanoyl)-N-acetylglucosamine + H2O <=> UDP-3-O-(3-hydroxytetradecanoyl)-D-glucosamine + Acetate (R04587, EC 3.5.1.108). Catalysed by UDP-3-O-[3-hydroxymyristoyl] N-acetylglucosamine deacetylase: lpxC (LBF_1813).
(3) UDP-3-O-(3-hydroxytetradecanoyl)-D-glucosamine <=> UDP-2,3-bis(3-hydroxytetradecanoyl)glucosamine. UDP-3-O-(3-hydroxytetradecanoyl)-D-glucosamine + (3R)-3-Hydroxytetradecanoyl-[acyl-carrier protein] <=> UDP-2,3-bis(3-hydroxytetradecanoyl)glucosamine + Acyl-carrier protein (R04550, EC 2.3.1.191). Catalysed by UDP-3-O-[3-hydroxymyristoyl] glucosamine N-acyltransferase: lpxD-1 (LBF_0635), lpxD-2 (LBF_2479).
(4) UDP-2,3-bis(3-hydroxytetradecanoyl)glucosamine <=> Lipid X. UDP-2,3-bis(3-hydroxytetradecanoyl)glucosamine + H2O <=> UMP + Lipid X (R04549, EC 3.6.1.54). Catalysed by UDP-2,3-diacylglucosamine hydrolase: LBF_2008.
(5) UDP-2,3-bis(3-hydroxytetradecanoyl)glucosamine + Lipid X <=> Lipid A disaccharide. UDP-2,3-bis(3-hydroxytetradecanoyl)glucosamine + Lipid X <=> UDP + Lipid A disaccharide (R04606, EC 2.4.1.182). Catalysed by lipid-A-disaccharide synthase: lpxB (LBF_2009).
(6) Lipid A disaccharide <=> 2,3,2'3'-Tetrakis(3-hydroxytetradecanoyl)-D-glucosaminyl-1,6-beta-D-glucosamine 1,4'-bisphosphate. ATP + Lipid A disaccharide <=> ADP + 2,3,2'3'-Tetrakis(3-hydroxytetradecanoyl)-D-glucosaminyl-1,6-beta-D-glucosamine 1,4'-bisphosphate (R04657, EC 2.7.1.130). Catalysed by tetraacyldisaccharide 4'-kinase: lpxK (LBF_0907).
(7) 2,3,2'3'-Tetrakis(3-hydroxytetradecanoyl)-D-glucosaminyl-1,6-beta-D-glucosamine 1,4'-bisphosphate <=> 3-Deoxy-D-manno-octulosonyl-lipid IV(A). 2,3,2'3'-Tetrakis(3-hydroxytetradecanoyl)-D-glucosaminyl-1,6-beta-D-glucosamine 1,4'-bisphosphate + CMP-3-deoxy-D-manno-octulosonate <=> 3-Deoxy-D-manno-octulosonyl-lipid IV(A) + CMP (R04658, EC 2.4.99.12). Catalysed by 3-deoxy-D-manno-octulosonic-acid transferase: LBF_1278.
(8) 3-Deoxy-D-manno-octulosonyl-lipid IV(A) <=> KDO2-lipid IVA. 3-Deoxy-D-manno-octulosonyl-lipid IV(A) + CMP-3-deoxy-D-manno-octulosonate <=> KDO2-lipid IVA + CMP (R05074, EC 2.4.99.13). Catalysed by 3-deoxy-D-manno-octulosonic-acid transferase: LBF_1278.
(9) KDO2-lipid IVA <=> Lauroyl-KDO2-lipid IV(A). Dodecanoyl-[acyl-carrier protein] + KDO2-lipid IVA <=> Lauroyl-KDO2-lipid IV(A) + Acyl-carrier protein (R05146, EC 2.3.1.241). Catalysed by Kdo2-lipid IVA lauroyltransferase/acyltransferase: htrB (LBF_3122).
(10) Lauroyl-KDO2-lipid IV(A) <=> KDO2-lipid A. Reaction R05075. No gene is listed for this step.

## Reaction sequence 39 (genes listed for only part of it)
(1) L-Glutamate <=> L-Glutamyl-tRNA(Glu). tRNA(Glu) + L-Glutamate + ATP <=> L-Glutamyl-tRNA(Glu) + Diphosphate + AMP (R05578, EC 6.1.1.17, 6.1.1.24). Catalysed by glutamyl-tRNA synthetase: glnS (LBF_0654).
(2) L-Glutamyl-tRNA(Glu) <=> (S)-4-Amino-5-oxopentanoate. L-Glutamyl-tRNA(Glu) + NADPH + H+ <=> (S)-4-Amino-5-oxopentanoate + tRNA(Glu) + NADP+ (R04109, EC 1.2.1.70). Catalysed by glutamyl-tRNA reductase: hemA (LBF_1130).
(3) (S)-4-Amino-5-oxopentanoate <=> 5-Aminolevulinate. 5-Aminolevulinate <=> (S)-4-Amino-5-oxopentanoate (R02272, EC 5.4.3.8). Catalysed by glutamate-1-semialdehyde 2,1-aminomutase: hemL-2 (LBF_0719), hemL (LBF_1127), hemL-1 (LBF_1980).
(4) 5-Aminolevulinate <=> Porphobilinogen. 2 5-Aminolevulinate <=> Porphobilinogen + 2 H2O (R00036, EC 4.2.1.24). Catalysed by porphobilinogen synthase: hemB (LBF_1128).
(5) Porphobilinogen <=> Hydroxymethylbilane. 4 Porphobilinogen + H2O <=> Hydroxymethylbilane + 4 Ammonia (R00084, EC 2.5.1.61). Catalysed by hydroxymethylbilane synthase: hemCD (LBF_1129).
(6) Hydroxymethylbilane <=> Uroporphyrinogen III. Reaction R03165. No gene is listed for this step.
(7) Uroporphyrinogen III <=> Coproporphyrinogen III. Uroporphyrinogen III <=> Coproporphyrinogen III + 4 CO2 (R03197, EC 4.1.1.37). Catalysed by uroporphyrinogen decarboxylase: hemE (LBF_1126).
(8) Coproporphyrinogen III <=> Protoporphyrinogen IX. Coproporphyrinogen III + 2 S-Adenosyl-L-methionine <=> Protoporphyrinogen IX + 2 CO2 + 2 L-Methionine + 2 5'-Deoxyadenosine (R06895, EC 1.3.98.3). Catalysed by oxygen-independent coproporphyrinogen III oxidase: hemN (LBF_1125).
(9) Protoporphyrinogen IX <=> Protoporphyrin. Protoporphyrinogen IX + 3 Oxygen <=> Protoporphyrin + 3 Hydrogen peroxide (R03222, EC 1.3.3.4). Catalysed by protoporphyrinogen/coproporphyrinogen III oxidase: hemY (LBF_1124).
(10) Protoporphyrin <=> Heme. Protoporphyrin + Fe2+ <=> Heme + 2 H+ (R00310, EC 4.98.1.1). Catalysed by protoporphyrin/coproporphyrin ferrochelatase: hemH (LBF_1123).

## Reaction sequence 40 (genes listed for only part of it)
(1) GTP <=> 2,5-Diamino-6-(5-phospho-D-ribosylamino)pyrimidin-4(3H)-one. GTP + 4 H2O <=> Formate + 2,5-Diamino-6-(5-phospho-D-ribosylamino)pyrimidin-4(3H)-one + 2 Orthophosphate (R00425, EC 3.5.4.25). Catalysed by 3,4-dihydroxy 2-butanone 4-phosphate synthase / GTP cyclohydrolase II: ribAB (LBF_1352).
(2) 2,5-Diamino-6-(5-phospho-D-ribosylamino)pyrimidin-4(3H)-one <=> 5-Amino-6-(5'-phosphoribosylamino)uracil. 2,5-Diamino-6-(5-phospho-D-ribosylamino)pyrimidin-4(3H)-one + H2O <=> 5-Amino-6-(5'-phosphoribosylamino)uracil + Ammonia (R03459, EC 3.5.4.26). Catalysed by diaminohydroxyphosphoribosylaminopyrimidine deaminase / 5-amino-6-(5-phosphoribosylamino)uracil reductase: ribD (LBF_1349).
(3) 5-Amino-6-(5'-phosphoribosylamino)uracil <=> 5-Amino-6-(5'-phospho-D-ribitylamino)uracil. 5-Amino-6-(5'-phospho-D-ribitylamino)uracil + NADP+ <=> 5-Amino-6-(5'-phosphoribosylamino)uracil + NADPH + H+ (R03458, EC 1.1.1.193). Catalysed by diaminohydroxyphosphoribosylaminopyrimidine deaminase / 5-amino-6-(5-phosphoribosylamino)uracil reductase: ribD.
(4) 5-Amino-6-(5'-phospho-D-ribitylamino)uracil <=> 5-Amino-6-(1-D-ribitylamino)uracil. Reaction R07280. No gene is listed for this step.
(5) New starting compound: D-Ribulose 5-phosphate <=> L-3,4-Dihydroxybutan-2-one 4-phosphate. D-Ribulose 5-phosphate <=> L-3,4-Dihydroxybutan-2-one 4-phosphate + Formate (R07281, EC 4.1.99.12). Catalysed by 3,4-dihydroxy 2-butanone 4-phosphate synthase / GTP cyclohydrolase II: ribAB.
(6) 5-Amino-6-(1-D-ribitylamino)uracil + L-3,4-Dihydroxybutan-2-one 4-phosphate <=> 6,7-Dimethyl-8-(D-ribityl)lumazine. 5-Amino-6-(1-D-ribitylamino)uracil + L-3,4-Dihydroxybutan-2-one 4-phosphate <=> 6,7-Dimethyl-8-(D-ribityl)lumazine + 2 H2O + Orthophosphate (R04457, EC 2.5.1.78). Catalysed by 6,7-dimethyl-8-ribityllumazine synthase: ribH (LBF_2086).
(7) 6,7-Dimethyl-8-(D-ribityl)lumazine <=> Riboflavin. 2 6,7-Dimethyl-8-(D-ribityl)lumazine <=> Riboflavin + 5-Amino-6-(1-D-ribitylamino)uracil (R00066, EC 2.5.1.9). Catalysed by riboflavin synthase: ribC (LBF_1350).
(8) Riboflavin <=> FMN. ATP + Riboflavin <=> ADP + FMN (R00549, EC 2.7.1.26). Catalysed by riboflavin kinase / FMN adenylyltransferase: ribF (LBF_2969).
(9) FMN <=> FAD. ATP + FMN <=> Diphosphate + FAD (R00161, EC 2.7.7.2). Catalysed by riboflavin kinase / FMN adenylyltransferase: ribF.

## Reaction sequence 41 (genes listed for only part of it)
(1) L-Methionine <=> S-Adenosyl-L-methionine. Orthophosphate + Diphosphate + S-Adenosyl-L-methionine <=> ATP + L-Methionine + H2O (R00177, EC 2.5.1.6). Catalysed by S-adenosylmethionine synthetase: metK (LBF_2866).
(2) S-Adenosyl-L-methionine <=> S-Adenosylmethioninamine. S-Adenosyl-L-methionine + H+ <=> S-Adenosylmethioninamine + CO2 (R00178, EC 4.1.1.50). Catalysed by S-adenosylmethionine decarboxylase: speD (LBF_2216).
(3) S-Adenosylmethioninamine <=> 5'-Methylthioadenosine. S-Adenosylmethioninamine + Putrescine <=> 5'-Methylthioadenosine + Spermidine (R01920, EC 2.5.1.16). Catalysed by spermidine synthase: speE (LBF_4103).
(4) 5'-Methylthioadenosine <=> 5-Methylthio-D-ribose. Reaction R01401. No gene is listed for this step.
(5) 5-Methylthio-D-ribose <=> S-Methyl-5-thio-D-ribose 1-phosphate. Reaction R04143. No gene is listed for this step.
  Alternative to steps 4-5: 5'-Methylthioadenosine <=> S-Methyl-5-thio-D-ribose 1-phosphate. 5'-Methylthioadenosine + Orthophosphate <=> Adenine + S-Methyl-5-thio-D-ribose 1-phosphate (R01402, EC 2.4.2.28). Catalysed by 5'-methylthioadenosine phosphorylase: LBF_0071; purine-nucleoside/S-methyl-5'-thioadenosine phosphorylase / adenosine deaminase: LBF_2253.
(6) S-Methyl-5-thio-D-ribose 1-phosphate <=> S-Methyl-5-thio-D-ribulose 1-phosphate (R04420, EC 5.3.1.23). Catalysed by methylthioribose-1-phosphate isomerase: LBF_2827.
(7) S-Methyl-5-thio-D-ribulose 1-phosphate <=> 2,3-Diketo-5-methylthiopentyl-1-phosphate. S-Methyl-5-thio-D-ribulose 1-phosphate <=> 2,3-Diketo-5-methylthiopentyl-1-phosphate + H2O (R07392, EC 4.2.1.109). Catalysed by methylthioribulose-1-phosphate dehydratase: LBF_4193.
(8) 2,3-Diketo-5-methylthiopentyl-1-phosphate <=> 2-Hydroxy-3-keto-5-methylthiopentenyl-1-phosphate. Reaction R07393. No gene is listed for this step.
(9) 2-Hydroxy-3-keto-5-methylthiopentenyl-1-phosphate <=> 1,2-Dihydroxy-5-(methylthio)pent-1-en-3-one. Reaction R07394. No gene is listed for this step.
  Alternative to steps 8-9: 2,3-Diketo-5-methylthiopentyl-1-phosphate <=> 1,2-Dihydroxy-5-(methylthio)pent-1-en-3-one. 2,3-Diketo-5-methylthiopentyl-1-phosphate + H2O <=> 1,2-Dihydroxy-5-(methylthio)pent-1-en-3-one + Orthophosphate (R07395, EC 3.1.3.77). Catalysed by enolase-phosphatase E1: LBF_2858.
(10) 1,2-Dihydroxy-5-(methylthio)pent-1-en-3-one <=> 4-Methylthio-2-oxobutanoic acid. 1,2-Dihydroxy-5-(methylthio)pent-1-en-3-one + Oxygen <=> 4-Methylthio-2-oxobutanoic acid + Formate (R07364, EC 1.13.11.54). Catalysed by 1,2-dihydroxy-3-keto-5-methylthiopentene dioxygenase: LBF_1254.
(11) 4-Methylthio-2-oxobutanoic acid => L-Methionine. Reaction R07396 or R12507. No gene is listed for this step.

## Reaction sequence 42 (genes listed for only part of it)
(1) L-Aspartate <=> 4-Phospho-L-aspartate. Reaction R00480 (lysC), as in step 1 of reaction sequence 5.
(2) 4-Phospho-L-aspartate <=> L-Aspartate 4-semialdehyde. Reaction R02291 (asd), as in step 2 of reaction sequence 5.
(3) L-Aspartate 4-semialdehyde <=> L-Homoserine. Reaction R01773 (thrA), as in step 3 of reaction sequence 10. Alternatively: Reaction R01775 (thrA), as in step 3 of reaction sequence 10.
(4) L-Homoserine <=> O-Succinyl-L-homoserine. Succinyl-CoA + L-Homoserine <=> CoA + O-Succinyl-L-homoserine (R01777, EC 2.3.1.46). Catalysed by homoserine O-acetyltransferase/O-succinyltransferase: metX (LBF_1541).
(5) O-Succinyl-L-homoserine <=> L-Cystathionine. Reaction R03260. No gene is listed for this step.
(6) From the product of step 3: L-Homoserine <=> O-Phospho-L-homoserine. Reaction R01771 (thrB), as in step 4 of reaction sequence 10.
(7) O-Phospho-L-homoserine <=> L-Cystathionine. Reaction R13363. No gene is listed for this step.
(8) L-Cystathionine <=> L-Homocysteine. Reaction R01286. No gene is listed for this step.
(9) L-Homocysteine <=> L-Methionine. 5-Methyltetrahydrofolate + L-Homocysteine <=> Tetrahydrofolate + L-Methionine (R00946, EC 2.1.1.13). Catalysed by 5-methyltetrahydrofolate--homocysteine methyltransferase: metH (LBF_4176).

## Reaction sequence 43 (genes listed for only part of it)
(1) Acetyl-CoA <=> Acetoacetyl-CoA. Reaction R00238 (paaJ-5, paaJ-1, paaJ-3, paaJ-2, LBF_0491), as in step 28 of reaction sequence 35.
(2) Acetoacetyl-CoA <=> (R)-3-Hydroxybutanoyl-CoA. Reaction R01977. No gene is listed for this step.
(3) (R)-3-Hydroxybutanoyl-CoA <=> Crotonoyl-CoA. (R)-3-Hydroxybutanoyl-CoA <=> Crotonoyl-CoA + H2O (R03027, EC 4.2.1.55). Catalysed by 3-hydroxybutyryl-CoA dehydratase: LBF_1073.
(4) Crotonoyl-CoA <=> (2S)-Ethylmalonyl-CoA. (2S)-Ethylmalonyl-CoA + NADP+ <=> Crotonoyl-CoA + CO2 + NADPH + H+ (R09291, EC 1.3.1.85). Catalysed by crotonyl-CoA carboxylase/reductase: LBF_3008.
(5) (2S)-Ethylmalonyl-CoA <=> (2R)-Ethylmalonyl-CoA. Reaction R09979. No gene is listed for this step.
(6) (2R)-Ethylmalonyl-CoA <=> (2S)-Methylsuccinyl-CoA (R09292, EC 5.4.99.63). Catalysed by ethylmalonyl-CoA mutase: meaA (LBF_4043).
(7) (2S)-Methylsuccinyl-CoA <=> 2-Methylfumaryl-CoA. (2S)-Methylsuccinyl-CoA + Electron-transferring flavoprotein <=> 2-Methylfumaryl-CoA + Reduced electron-transferring flavoprotein (R09293, EC 1.3.8.12). Catalysed by (2S)-methylsuccinyl-CoA dehydrogenase: LBF_3202.
(8) 2-Methylfumaryl-CoA <=> L-erythro-3-Methylmalyl-CoA. L-erythro-3-Methylmalyl-CoA <=> 2-Methylfumaryl-CoA + H2O (R05076, EC 4.2.1.148). Catalysed by 2-methylfumaryl-CoA hydratase: maoC (LBF_0760).
(9) L-erythro-3-Methylmalyl-CoA <=> Propanoyl-CoA + Glyoxylate. Reaction R00934. No gene is listed for this step.
(10) Glyoxylate <=> L-Malyl-CoA. Reaction R00473. No gene is listed for this step.
(11) L-Malyl-CoA <=> (S)-Malate. Reaction R10612. No gene is listed for this step.
(12) From the product of step 9: Propanoyl-CoA <=> (S)-Methylmalonyl-CoA. Reaction R01859. No gene is listed for this step.
(13) (S)-Methylmalonyl-CoA <=> (R)-Methylmalonyl-CoA. Reaction R02765. No gene is listed for this step.
(14) (R)-Methylmalonyl-CoA <=> Succinyl-CoA (R00833, EC 5.4.99.2). Catalysed by methylmalonyl-CoA mutase: LBF_4091, sbm (LBF_4092).

## Reaction sequence 44 (genes listed for only part of it)
(1) D-Glyceraldehyde 3-phosphate + Pyruvate <=> 1-Deoxy-D-xylulose 5-phosphate. Pyruvate + D-Glyceraldehyde 3-phosphate <=> 1-Deoxy-D-xylulose 5-phosphate + CO2 (R05636, EC 2.2.1.7). Catalysed by 1-deoxy-D-xylulose-5-phosphate synthase: dxs (LBF_2525).
(2) 1-Deoxy-D-xylulose 5-phosphate <=> 2-C-Methyl-D-erythritol 4-phosphate. 2-C-Methyl-D-erythritol 4-phosphate + NADP+ <=> 1-Deoxy-D-xylulose 5-phosphate + NADPH + H+ (R05688, EC 1.1.1.267). Catalysed by 1-deoxy-D-xylulose-5-phosphate reductoisomerase: dxr (LBF_2531).
(3) 2-C-Methyl-D-erythritol 4-phosphate <=> 4-(Cytidine 5'-diphospho)-2-C-methyl-D-erythritol. Reaction R05633. No gene is listed for this step.
(4) 4-(Cytidine 5'-diphospho)-2-C-methyl-D-erythritol <=> 2-Phospho-4-(cytidine 5'-diphospho)-2-C-methyl-D-erythritol. 4-(Cytidine 5'-diphospho)-2-C-methyl-D-erythritol + ATP <=> 2-Phospho-4-(cytidine 5'-diphospho)-2-C-methyl-D-erythritol + ADP (R05634, EC 2.7.1.148). Catalysed by 4-diphosphocytidyl-2-C-methyl-D-erythritol kinase: ispE (LBF_0232).
(5) 2-Phospho-4-(cytidine 5'-diphospho)-2-C-methyl-D-erythritol <=> 2-C-Methyl-D-erythritol 2,4-cyclodiphosphate. 2-Phospho-4-(cytidine 5'-diphospho)-2-C-methyl-D-erythritol <=> 2-C-Methyl-D-erythritol 2,4-cyclodiphosphate + CMP (R05637, EC 4.6.1.12). Catalysed by 2-C-methyl-D-erythritol 2,4-cyclodiphosphate synthase: ispF (LBF_0313).

This pathway is Metabolic pathways - Leptospira biflexa serovar Patoc Patoc 1 (Ames).
KEGG pathway lbf01100
